Cationic antimicrobial peptide (CAMP) resistance - Agrobacterium sp. RAC06
KEGG pathway agc01503
Organism: Agrobacterium sp. RAC06 (Prokaryotes > Bacteria > Alphaproteobacteria > Agrobacterium)
Projected from a reference pathway through KEGG orthologs, so not all of it need apply to this organism.
Class: Human Diseases > Drug resistance: antimicrobial

Interactions and regulation (reference wiring, genes placed by orthology)
Key: -> activation, -| inhibition, => induced expression, =| repressed expression, --- binding, -+- dissociation, ..> indirect effect, -/- lost interaction, ... state change.
BSY240_243 [acrA] group (BSY240_243 [acrA], BSY240_3454 [acrA], BSY240_3681 [acrA], BSY240_4159 [acrA]) --- BSY240_244 [acrB] group (BSY240_244 [acrB], BSY240_3453 [acrB], BSY240_3680 [acrB], BSY240_4158 [acrB])
lpxA -> KDO2-lipid A

Genes
BSY240_1898: hypothetical protein [K03760; EC 2.7.8.43]
BSY240_1021: N-acetylmuramoyl-L-alanine amidase family protein [K01448; EC 3.5.1.28]
BSY240_1368: peptidase Do family protein [K04771; EC 3.4.21.107]
BSY240_255: peptidase Do family protein [K04771; EC 3.4.21.107]
BSY240_243: efflux transporter, RND family, MFP subunit [K03585]
BSY240_3454: efflux transporter, RND family, MFP subunit [K03585]
BSY240_3681: efflux transporter, RND family, MFP subunit [K03585]
BSY240_4159: efflux transporter, RND family, MFP subunit [K03585]
BSY240_244: acrB/AcrD/AcrF family protein [K18138]
BSY240_3453: RND transporter, hydrophobe/amphiphile efflux-1 family protein [K18138]
BSY240_3680: acrB/AcrD/AcrF family protein [K18138]
BSY240_4158: acrB/AcrD/AcrF family protein [K18138]
lpxA (BSY240_742): acyl-[acyl-carrier-protein]-UDP-N-acetylglucosamine O-acyltransferase [K00677; EC 2.3.1.129]
BSY240_1545: hypothetical protein [K14205; EC 2.3.2.3]
BSY240_3253: hypothetical protein [K14205; EC 2.3.2.3]
